Pathway: Metabolic pathways - Aeromonas hydrophila YL17 (part 7 of 9)
KEGG pathway ahd01100
Organism: Aeromonas hydrophila YL17 (Prokaryotes > Bacteria > other Gammaproteobacteria > Aeromonas)
Projected from a reference pathway through KEGG orthologs, so not all of it need apply to this organism.

## Further reactions
(S)-3-Hydroxyisobutyrate <=> (S)-Methylmalonate semialdehyde. (S)-3-Hydroxyisobutyrate + NAD+ <=> (S)-Methylmalonate semialdehyde + NADH + H+ (R05066, EC 1.1.1.31). Catalysed by 3-hydroxyisobutyrate dehydrogenase: AI20_07425.
(S)-Methylmalonate semialdehyde <=> Propanoyl-CoA. (S)-Methylmalonate semialdehyde + CoA + NAD+ <=> Propanoyl-CoA + CO2 + NADH + H+ (R00935, EC 1.2.1.27). Catalysed by malonate-semialdehyde dehydrogenase (acetylating) / methylmalonate-semialdehyde dehydrogenase: AI20_07405, AI20_18245.
(S)-Methylmalonate semialdehyde <=> Methylmalonate. (S)-Methylmalonate semialdehyde + NAD+ + H2O <=> Methylmalonate + NADH + H+ (R03869, EC 1.2.1.3). Catalysed by aldehyde dehydrogenase (NAD+): AI20_12750.
(S)-Methylmalonate semialdehyde <=> L-3-Aminoisobutanoate. L-Alanine + (S)-Methylmalonate semialdehyde <=> Pyruvate + L-3-Aminoisobutanoate (R04187, EC 2.6.1.18). Catalysed by beta-alanine--pyruvate transaminase: AI20_18250.
(S)-Methylmalonate semialdehyde <=> L-3-Aminoisobutanoate. L-3-Aminoisobutanoate + 2-Oxoglutarate <=> (S)-Methylmalonate semialdehyde + L-Glutamate (R04188, EC 2.6.1.22). Catalysed by 4-aminobutyrate aminotransferase / (S)-3-amino-2-methylpropionate transaminase / 5-aminovalerate transaminase: AI20_04420.
2-Methylpropanoyl-CoA <=> [Dihydrolipoyllysine-residue (2-methylpropanoyl)transferase] S-(2-methylpropanoyl)dihydrolipoyllysine. 2-Methylpropanoyl-CoA + Enzyme N6-(dihydrolipoyl)lysine <=> CoA + [Dihydrolipoyllysine-residue (2-methylpropanoyl)transferase] S-(2-methylpropanoyl)dihydrolipoyllysine (R02662, EC 2.3.1.168). Catalysed by 2-oxoisovalerate dehydrogenase E2 component (dihydrolipoyl transacylase): AI20_05015.
D-Phenylalanine <=> Phenylpyruvate. D-Phenylalanine + H2O + Quinone <=> Phenylpyruvate + Ammonia + Hydroquinone (R01374, EC 1.4.5.1). Catalysed by D-amino-acid dehydrogenase: AI20_09365.
Phenylpyruvate <=> 2-Hydroxyphenylacetate. Phenylpyruvate + Oxygen <=> 2-Hydroxyphenylacetate + CO2 (R01372, EC 1.13.11.27). Catalysed by 4-hydroxyphenylpyruvate dioxygenase: AI20_06140.
2-Phenylacetamide <=> Phenylacetic acid. 2-Phenylacetamide + H2O <=> Phenylacetic acid + Ammonia (R02540, EC 3.5.1.4). Catalysed by amidase: AI20_15570.
L-Phenylalanine <=> N-Acetyl-L-phenylalanine. Acetyl-CoA + L-Phenylalanine <=> CoA + N-Acetyl-L-phenylalanine (R00693, EC 2.3.1.53). Catalysed by L-phenylalanine/L-methionine N-acetyltransferase: AI20_21065.
L-Phenylalanine <=> 2-Phenylacetamide. L-Phenylalanine + Oxygen <=> 2-Phenylacetamide + CO2 (R00698, EC 1.11.1.21). Catalysed by catalase-peroxidase: AI20_08095.
L-Phenylalanine <=> L-Tyrosine. Tetrahydrobiopterin + L-Phenylalanine + Oxygen <=> Dihydrobiopterin + L-Tyrosine + H2O (R01795, EC 1.14.16.1). Catalysed by phenylalanine-4-hydroxylase: phhA (AI20_09715).
4-Coumaryl alcohol <=> p-Hydroxyphenyl lignin (R04007, EC 1.11.1.21). Catalysed by catalase-peroxidase: AI20_08095.
Coniferyl alcohol <=> Guaiacyl lignin (R02596, EC 1.11.1.21). Catalysed by catalase-peroxidase: AI20_08095.
Sinapyl alcohol <=> Syringyl lignin (R03919, EC 1.11.1.21). Catalysed by catalase-peroxidase: AI20_08095.
Itaconate <=> Itaconyl-CoA. ATP + Itaconate + CoA <=> ADP + Orthophosphate + Itaconyl-CoA (R02404, EC 6.2.1.5). Catalysed by succinyl-CoA synthetase alpha subunit: AI20_09520; succinyl-CoA synthetase beta subunit: sucC.
Glycerone phosphate <=> Methylglyoxal. Glycerone phosphate <=> Methylglyoxal + Orthophosphate (R01016, EC 4.2.3.3). Catalysed by methylglyoxal synthase: mgsA (AI20_00040).
GTP <=> GMP. GTP + H2O <=> GMP + Diphosphate (R00426, EC 3.6.1.9). Catalysed by nucleoside triphosphate diphosphatase: mazG.
GTP <=> Guanosine 3'-diphosphate 5'-triphosphate. ATP + GTP <=> AMP + Guanosine 3'-diphosphate 5'-triphosphate (R00429, EC 2.7.6.5). Catalysed by GTP pyrophosphokinase: relA (AI20_15155); GTP diphosphokinase / guanosine-3',5'-bis(diphosphate) 3'-diphosphatase: AI20_19550.
Guanosine 3'-diphosphate 5'-triphosphate <=> Guanosine 3',5'-bis(diphosphate). Guanosine 3'-diphosphate 5'-triphosphate + H2O <=> Guanosine 3',5'-bis(diphosphate) + Orthophosphate (R03409, EC 3.6.1.11, 3.6.1.40). Catalysed by exopolyphosphatase / guanosine-5'-triphosphate,3'-diphosphate pyrophosphatase: AI20_05190, AI20_19050.
Guanosine 3',5'-bis(diphosphate) <=> GDP. Guanosine 3',5'-bis(diphosphate) + H2O <=> GDP + Diphosphate (R00336, EC 3.1.7.2). Catalysed by GTP diphosphokinase / guanosine-3',5'-bis(diphosphate) 3'-diphosphatase: AI20_19550.
GDP <=> GTP. GTP + Pyruvate <=> GDP + Phosphoenolpyruvate (R00430, EC 2.7.1.40). Catalysed by pyruvate kinase: AI20_04130, AI20_12425.
GTP <=> 3',5'-Cyclic GMP. GTP <=> 3',5'-Cyclic GMP + Diphosphate (R00434, EC 4.6.1.1). Catalysed by adenylate cyclase, class 1: cyaA (AI20_17035); adenylate cyclase, class 2: AI20_09050.
GMP <=> Guanosine. ATP + Guanosine <=> ADP + GMP (R01228, EC 2.7.1.73). Catalysed by inosine kinase: AI20_06980.
Guanine <=> GMP. GMP + Diphosphate <=> Guanine + 5-Phospho-alpha-D-ribose 1-diphosphate (R01229, EC 2.4.2.22, 2.4.2.8). Catalysed by hypoxanthine phosphoribosyltransferase: AI20_01625; xanthine phosphoribosyltransferase: AI20_02240.
Xanthine <=> Xanthosine 5'-phosphate. Xanthosine 5'-phosphate + Diphosphate <=> Xanthine + 5-Phospho-alpha-D-ribose 1-diphosphate (R02142, EC 2.4.2.22, 2.4.2.8). Catalysed by hypoxanthine phosphoribosyltransferase: AI20_01625; xanthine phosphoribosyltransferase: AI20_02240.
Xanthosine 5'-phosphate <=> Xanthosine. Xanthosine 5'-phosphate + H2O <=> Xanthosine + Orthophosphate (R02719, EC 3.1.3.5). Catalysed by 5'-nucleotidase: AI20_03600, AI20_09595; 5'-nucleotidase: AI20_06180; 5'/3'-nucleotidase: AI20_15115; 5'-nucleotidase / UDP-sugar diphosphatase: AI20_14225.
Xanthosine <=> Xanthine. Xanthosine + Orthophosphate <=> Xanthine + alpha-D-Ribose 1-phosphate (R02297, EC 2.4.2.1). Catalysed by purine-nucleoside phosphorylase: deoD; purine/pyrimidine-nucleoside phosphorylase: AI20_07730.
dGTP <=> dGMP. dGTP + H2O <=> dGMP + Diphosphate (R01855, EC 3.6.1.-). Catalysed by XTP/dITP diphosphohydrolase: AI20_15020.
dGTP <=> Deoxyguanosine. dGTP + H2O <=> Deoxyguanosine + Triphosphate (R01856, EC 3.1.5.1). Catalysed by dGTPase: AI20_14720.
Deoxyguanosine <=> dGMP. dGMP + H2O <=> Deoxyguanosine + Orthophosphate (R01968, EC 3.1.3.5, 3.1.3.89). Catalysed by 5'-nucleotidase: AI20_03600, AI20_09595; 5'-nucleotidase: AI20_06180; 5'/3'-nucleotidase: AI20_15115; 5'-deoxynucleotidase: AI20_07270; 5'-nucleotidase / UDP-sugar diphosphatase: AI20_14225.
Deoxyguanosine <=> Guanine. Deoxyguanosine + Orthophosphate <=> Guanine + 2-Deoxy-D-ribose 1-phosphate (R01969, EC 2.4.2.1). Catalysed by purine-nucleoside phosphorylase: deoD.
GTP <=> dGTP. GTP + Formate <=> dGTP + CO2 + H2O (R11633, EC 1.1.98.6). Catalysed by ribonucleoside-triphosphate reductase (formate): AI20_13080.
Dihydrofolate <=> Folate. Dihydrofolate + NAD+ <=> Folate + NADH + H+ (R02235, EC 1.5.1.3). Catalysed by dihydrofolate reductase: AI20_02445.
Folate <=> Tetrahydrofolate. Tetrahydrofolate + 2 NAD+ <=> Folate + 2 NADH + 2 H+ (R00937, EC 1.5.1.3). Catalysed by dihydrofolate reductase: AI20_02445.
Tetrahydrofolate <=> 10-Formyltetrahydrofolate. 10-Formyltetrahydrofolate + H2O <=> Formate + Tetrahydrofolate (R00944, EC 3.5.1.10). Catalysed by formyltetrahydrofolate deformylase: AI20_12645.
Folinic acid <=> 5,10-Methenyltetrahydrofolate. ATP + Folinic acid + H+ <=> ADP + Orthophosphate + 5,10-Methenyltetrahydrofolate (R02301, EC 6.3.3.2). Catalysed by 5-formyltetrahydrofolate cyclo-ligase: AI20_05795.
Tetrahydrofolate <=> 10-Formyltetrahydrofolate. L-Methionyl-tRNA + 10-Formyltetrahydrofolate <=> Tetrahydrofolate + N-Formylmethionyl-tRNA (R03940, EC 2.1.2.9). Catalysed by methionyl-tRNA formyltransferase: fmt (AI20_18190).
Tetrahydrofolate <=> 5,10-Methenyltetrahydrofolate. 5'-Phosphoribosylglycinamide + 5,10-Methenyltetrahydrofolate + H2O <=> 5'-Phosphoribosyl-N-formylglycinamide + Tetrahydrofolate (R04326, EC 2.1.2.2). Catalysed by phosphoribosylglycinamide formyltransferase 1: purN.
Folate <=> Tetrahydrofolate. Tetrahydrofolate + 2 NADP+ <=> Folate + 2 NADPH + 2 H+ (R00940, EC 1.5.1.3). Catalysed by dihydrofolate reductase: AI20_02445.
Dihydrofolate <=> Folate. Dihydrofolate + NADP+ <=> Folate + NADPH + H+ (R02236, EC 1.5.1.3). Catalysed by dihydrofolate reductase: AI20_02445.
L-Methionine <=> Methanethiol. O-Acetyl-L-homoserine + Methanethiol <=> L-Methionine + Acetate (R00651, EC 2.5.1.49). Catalysed by O-acetylhomoserine (thiol)-lyase: AI20_16855.
Thiosulfate <=> Sulfite. Thiosulfate + Cyanide ion <=> Sulfite + Thiocyanate (R01931, EC 2.8.1.1). Catalysed by thiosulfate sulfurtransferase: AI20_19000.
P1,P4-Bis(5'-adenosyl)tetraphosphate <=> ADP. P1,P4-Bis(5'-adenosyl)tetraphosphate + H2O <=> 2 ADP (R00125, EC 3.6.1.41). Catalysed by bis(5'-nucleosyl)-tetraphosphatase (symmetrical): AI20_14545.
AMP <=> Adenine. AMP + H2O <=> Adenine + D-Ribose 5-phosphate (R00182, EC 3.2.2.4). Catalysed by pyrimidine/purine-5'-nucleotide nucleosidase: AI20_13445.
Adenosine <=> Adenine. Adenosine + Orthophosphate <=> Adenine + alpha-D-Ribose 1-phosphate (R01561, EC 2.4.2.1). Catalysed by purine-nucleoside phosphorylase: deoD; purine-nucleoside/S-methyl-5'-thioadenosine phosphorylase / adenosine deaminase: AI20_20680; purine/pyrimidine-nucleoside phosphorylase: AI20_07730.
AMP <=> Adenine. AMP + Diphosphate <=> Adenine + 5-Phospho-alpha-D-ribose 1-diphosphate (R00190, EC 2.4.2.7). Catalysed by adenine phosphoribosyltransferase: AI20_08080.
ATP <=> AMP. ATP + H2O <=> AMP + Diphosphate (R00087, EC 3.6.1.9). Catalysed by nucleoside triphosphate diphosphatase: mazG.
ATP <=> 3',5'-Cyclic AMP. ATP <=> 3',5'-Cyclic AMP + Diphosphate (R00089, EC 4.6.1.1). Catalysed by adenylate cyclase, class 1: cyaA; adenylate cyclase, class 2: AI20_09050.
3',5'-Cyclic AMP <=> AMP. 3',5'-Cyclic AMP + H2O <=> AMP (R00191, EC 3.1.4.53). Catalysed by 3',5'-cyclic-AMP phosphodiesterase: AI20_00390.
dATP <=> dADP. dATP + Pyruvate <=> dADP + Phosphoenolpyruvate (R01138, EC 2.7.1.40). Catalysed by pyruvate kinase: AI20_04130, AI20_12425.
dADP <=> dAMP. ATP + dAMP <=> ADP + dADP (R01547, EC 2.7.4.3). Catalysed by adenylate kinase: AI20_06965.
dAMP <=> Deoxyadenosine. dAMP + H2O <=> Deoxyadenosine + Orthophosphate (R02088, EC 3.1.3.5, 3.1.3.89). Catalysed by 5'-nucleotidase: AI20_03600, AI20_09595; 5'-nucleotidase: AI20_06180; 5'/3'-nucleotidase: AI20_15115; 5'-deoxynucleotidase: AI20_07270; 5'-nucleotidase / UDP-sugar diphosphatase: AI20_14225.
Deoxyadenosine <=> Deoxyinosine. Deoxyadenosine + H2O <=> Deoxyinosine + Ammonia (R02556, EC 3.5.4.4). Catalysed by adenosine deaminase: AI20_18105.
Deoxyadenosine <=> Adenine. Deoxyadenosine + Orthophosphate <=> Adenine + 2-Deoxy-D-ribose 1-phosphate (R02557, EC 2.4.2.1). Catalysed by purine-nucleoside phosphorylase: deoD.
ATP <=> dATP. ATP + Formate <=> dATP + CO2 + H2O (R11634, EC 1.1.98.6). Catalysed by ribonucleoside-triphosphate reductase (formate): AI20_13080.
L-Methionine <=> Methanethiol. L-Methionine + H2O <=> Methanethiol + Ammonia + 2-Oxobutanoate (R00654, EC 4.4.1.11). Catalysed by methionine-gamma-lyase: AI20_09430.
L-Methionine <=> L-Methionine S-oxide. L-Methionine + Thioredoxin disulfide + H2O <=> L-Methionine S-oxide + Thioredoxin (R02025, EC 1.8.4.14). Catalysed by L-methionine (R)-S-oxide reductase: AI20_08485.
Cob(I)yrinate a,c diamide <=> Adenosyl cobyrinate a,c diamide. Cob(I)yrinate a,c diamide + ATP <=> Adenosyl cobyrinate a,c diamide + Triphosphate (R05220, EC 2.5.1.17). Catalysed by cob(I)alamin adenosyltransferase: AI20_09950, AI20_20110.
1-(5'-Phosphoribosyl)-5-amino-4-imidazolecarboxamide <=> 5-Amino-4-imidazolecarboxyamide. 1-(5'-Phosphoribosyl)-5-amino-4-imidazolecarboxamide + Diphosphate <=> 5-Amino-4-imidazolecarboxyamide + 5-Phospho-alpha-D-ribose 1-diphosphate (R04378, EC 2.4.2.7). Catalysed by adenine phosphoribosyltransferase: AI20_08080.
IMP <=> Inosine. ATP + Inosine <=> ADP + IMP (R01131, EC 2.7.1.73). Catalysed by inosine kinase: AI20_06980.
Hypoxanthine <=> Adenine. Adenine + H2O <=> Hypoxanthine + Ammonia (R01244, EC 3.5.4.2). Catalysed by adenine deaminase: AI20_06185.
Hypoxanthine <=> Deoxyinosine. Deoxyinosine + Orthophosphate <=> Hypoxanthine + 2-Deoxy-D-ribose 1-phosphate (R02748, EC 2.4.2.1). Catalysed by purine-nucleoside phosphorylase: deoD.
IMP <=> Hypoxanthine. IMP + Diphosphate <=> Hypoxanthine + 5-Phospho-alpha-D-ribose 1-diphosphate (R01132, EC 2.4.2.8). Catalysed by hypoxanthine phosphoribosyltransferase: AI20_01625.
IMP <=> GMP. IMP + Ammonia + NADP+ <=> GMP + NADPH + H+ (R01134, EC 1.7.1.7). Catalysed by GMP reductase: AI20_03215.
Dimethylallyl diphosphate <=> tRNA containing 6-isopentenyladenosine. Dimethylallyl diphosphate + tRNA adenine <=> Diphosphate + tRNA containing 6-isopentenyladenosine (R01122, EC 2.5.1.75). Catalysed by tRNA dimethylallyltransferase: AI20_14630.
3-Methyl-2-oxobutanoic acid <=> L-Valine. L-Valine + Pyruvate <=> 3-Methyl-2-oxobutanoic acid + L-Alanine (R01215, EC 2.6.1.66). Catalysed by valine--pyruvate aminotransferase: avtA (AI20_19405); alanine-synthesizing transaminase: AI20_06320.
3-Methyl-2-oxobutanoic acid <=> [Dihydrolipoyllysine-residue (2-methylpropanoyl)transferase] S-(2-methylpropanoyl)dihydrolipoyllysine. 3-Methyl-2-oxobutanoic acid + Enzyme N6-(lipoyl)lysine <=> [Dihydrolipoyllysine-residue (2-methylpropanoyl)transferase] S-(2-methylpropanoyl)dihydrolipoyllysine + CO2 (R01701, EC 1.2.4.4). Catalysed by 2-oxoisovalerate dehydrogenase E1 component subunit alpha: AI20_05005; 2-oxoisovalerate dehydrogenase E1 component subunit beta: AI20_05010.
2-Oxobutanoate <=> Propanoyl-CoA. 2-Oxobutanoate + CoA <=> Propanoyl-CoA + Formate (R06987, EC 2.3.1.54). Catalysed by formate C-acetyltransferase: AI20_09460.
2-Oxobutanoate <=> 2-(alpha-Hydroxypropyl)thiamine diphosphate. 2-Oxobutanoate + Thiamin diphosphate <=> 2-(alpha-Hydroxypropyl)thiamine diphosphate + CO2 (R10996, EC 1.2.4.4). Catalysed by 2-oxoisovalerate dehydrogenase E1 component subunit alpha: AI20_05005; 2-oxoisovalerate dehydrogenase E1 component subunit beta: AI20_05010.
2-(alpha-Hydroxypropyl)thiamine diphosphate <=> Enzyme N6-(S-propyldihydrolipoyl)lysine. 2-(alpha-Hydroxypropyl)thiamine diphosphate + Enzyme N6-(lipoyl)lysine <=> Enzyme N6-(S-propyldihydrolipoyl)lysine + Thiamin diphosphate (R10997, EC 1.2.4.4). Catalysed by 2-oxoisovalerate dehydrogenase E1 component subunit alpha: AI20_05005; 2-oxoisovalerate dehydrogenase E1 component subunit beta: AI20_05010.
(S)-3-Methyl-2-oxopentanoic acid <=> [Dihydrolipoyllysine-residue (2-methylpropanoyl)transferase] S-(2-methylbutanoyl)dihydrolipoyllysine. (S)-3-Methyl-2-oxopentanoic acid + Enzyme N6-(lipoyl)lysine <=> [Dihydrolipoyllysine-residue (2-methylpropanoyl)transferase] S-(2-methylbutanoyl)dihydrolipoyllysine + CO2 (R04225, EC 1.2.4.4). Catalysed by 2-oxoisovalerate dehydrogenase E1 component subunit alpha: AI20_05005; 2-oxoisovalerate dehydrogenase E1 component subunit beta: AI20_05010.
(S)-2-Methylbutanoyl-CoA <=> [Dihydrolipoyllysine-residue (2-methylpropanoyl)transferase] S-(2-methylbutanoyl)dihydrolipoyllysine. (S)-2-Methylbutanoyl-CoA + Enzyme N6-(dihydrolipoyl)lysine <=> CoA + [Dihydrolipoyllysine-residue (2-methylpropanoyl)transferase] S-(2-methylbutanoyl)dihydrolipoyllysine (R03174, EC 2.3.1.168). Catalysed by 2-oxoisovalerate dehydrogenase E2 component (dihydrolipoyl transacylase): AI20_05015.
D-Fructose <=> D-Fructose 6-phosphate. ATP + D-Fructose <=> ADP + D-Fructose 6-phosphate (R00760, EC 2.7.1.4). Catalysed by fructokinase: AI20_04520, AI20_15355.
D-Fructose 1-phosphate <=> Glycerone phosphate. D-Fructose 1-phosphate <=> Glycerone phosphate + D-Glyceraldehyde (R02568, EC 4.1.2.13). Catalysed by fructose-bisphosphate aldolase, class II: AI20_15340.
D-Fructose 1-phosphate <=> D-Fructose 1,6-bisphosphate. ATP + D-Fructose 1-phosphate <=> ADP + D-Fructose 1,6-bisphosphate (R13203, EC 2.7.1.56). Catalysed by 1-phosphofructokinase: fruK (AI20_08720).
D-Fructose <=> D-Fructose 1-phosphate. Protein N(pi)-phospho-L-histidine + D-Fructose <=> Protein histidine + D-Fructose 1-phosphate (R03232, EC 2.7.1.202). Catalysed by fructose PTS system EIIB component: AI20_12035; fructose PTS system EIIBC or EIIC component: AI20_08715.
alpha-D-Glucose <=> beta-D-Glucose (R01602, EC 5.1.3.3). Catalysed by aldose 1-epimerase: AI20_20500.
beta-D-Glucose <=> beta-D-Glucose 6-phosphate. ATP + beta-D-Glucose <=> ADP + beta-D-Glucose 6-phosphate (R01600, EC 2.7.1.2). Catalysed by glucokinase: glk.
beta-D-Glucose <=> beta-D-Glucose 6-phosphate. Polyphosphate + beta-D-Glucose <=> Polyphosphate + beta-D-Glucose 6-phosphate (R02187, EC 2.7.1.63). Catalysed by polyphosphate glucokinase: AI20_14665.
alpha-D-Glucose 6-phosphate <=> alpha-D-Glucose. Protein N(pi)-phospho-L-histidine + D-Glucose <=> Protein histidine + alpha-D-Glucose 6-phosphate (R02738, EC 2.7.1.199). Catalysed by sugar PTS system EIIA component: AI20_04190; glucose PTS system EIICB or EIICBA component: AI20_13370; maltose/glucose PTS system EIICB component: AI20_12000.
CTP <=> CMP. CTP + H2O <=> CMP + Diphosphate (R00515, EC 3.6.1.9, 3.6.1.-). Catalysed by nucleoside triphosphate diphosphatase: mazG; nucleoside triphosphate pyrophosphatase: AI20_17415.
CMP <=> Cytosine. CMP + H2O <=> Cytosine + D-Ribose 5-phosphate (R00510, EC 3.2.2.10). Catalysed by pyrimidine/purine-5'-nucleotide nucleosidase: AI20_13445.
CMP <=> Cytidine. CMP + H2O <=> Cytidine + Orthophosphate (R00511, EC 3.1.3.5, 3.1.3.-). Catalysed by 5'-nucleotidase: AI20_03600, AI20_09595; 5'-nucleotidase: AI20_06180; 5'/3'-nucleotidase: AI20_15115; pyrimidine 5'-nucleotidase: AI20_08915; 5'-nucleotidase / UDP-sugar diphosphatase: AI20_14225.
Cytidine <=> Uridine. Cytidine + H2O <=> Uridine + Ammonia (R01878, EC 3.5.4.5). Catalysed by cytidine deaminase: AI20_09665.
Uridine <=> Uracil. Uridine + H2O <=> Uracil + D-Ribose (R01080, EC 3.2.2.3, 3.2.2.8). Catalysed by pyrimidine-specific ribonucleoside hydrolase: AI20_11860.
Uracil <=> Cytosine. Cytosine + H2O <=> Uracil + Ammonia (R00974, EC 3.5.4.1). Catalysed by cytosine/creatinine deaminase: AI20_19130.
Uracil <=> Pseudouridine 5'-phosphate. Uracil + D-Ribose 5-phosphate <=> Pseudouridine 5'-phosphate + H2O (R01055, EC 4.2.1.70). Catalysed by pseudouridylate synthase: AI20_02295.
Cytidine <=> Cytosine. Cytidine + H2O <=> Cytosine + D-Ribose (R02137, EC 3.2.2.8). Catalysed by pyrimidine-specific ribonucleoside hydrolase: AI20_11860.
Cytidine <=> Cytosine. Cytidine + Orthophosphate <=> Cytosine + alpha-D-Ribose 1-phosphate (R02296, EC 2.4.2.2). Catalysed by purine/pyrimidine-nucleoside phosphorylase: AI20_07730.
CMP <=> Cytidine. ATP + Cytidine <=> ADP + CMP (R00513, EC 2.7.1.48). Catalysed by uridine kinase: AI20_08205.
CMP <=> Cytidine. UTP + Cytidine <=> UDP + CMP (R00516). Catalysed by uridine kinase: AI20_08205.
CMP <=> Cytidine. GTP + Cytidine <=> GDP + CMP (R00517, EC 2.7.1.48). Catalysed by uridine kinase: AI20_08205.
CMP <=> Cytidine. dATP + Cytidine <=> dADP + CMP (R01548). Catalysed by uridine kinase: AI20_08205.
CMP <=> Cytidine. dGTP + Cytidine <=> dGDP + CMP (R02091). Catalysed by uridine kinase: AI20_08205.
CMP <=> Cytidine. dCTP + Cytidine <=> dCDP + CMP (R02371). Catalysed by uridine kinase: AI20_08205.
CMP <=> Cytidine. dUTP + Cytidine <=> dUDP + CMP (R02372). Catalysed by uridine kinase: AI20_08205.
CDP <=> CMP. ATP + CMP <=> ADP + CDP (R00512, EC 2.7.4.25). Catalysed by CMP/dCMP kinase: AI20_10005.
dCTP <=> dUTP. dCTP + H2O <=> dUTP + Ammonia (R02325, EC 3.5.4.13). Catalysed by dCTP deaminase: AI20_08210.
dUDP <=> dUMP. ATP + dUMP <=> ADP + dUDP (R02098, EC 2.7.4.9). Catalysed by dTMP kinase: AI20_08295.
dUTP <=> UTP. UTP + Formate <=> dUTP + CO2 + H2O (R11635, EC 1.1.98.6). Catalysed by ribonucleoside-triphosphate reductase (formate): AI20_13080.
CTP <=> dCTP. CTP + Formate <=> dCTP + CO2 + H2O (R11636, EC 1.1.98.6). Catalysed by ribonucleoside-triphosphate reductase (formate): AI20_13080.
L-Serine <=> D-Serine (R00589, EC 5.1.1.10). Catalysed by amino-acid racemase: AI20_01410; amino-acid racemase: AI20_06420.
D-Serine <=> Pyruvate. D-Serine <=> Pyruvate + Ammonia (R00221, EC 4.3.1.18). Catalysed by D-serine dehydratase: AI20_11945.
L-Serine <=> Dehydroalanine. L-Serine <=> Dehydroalanine + H2O (R00590, EC 4.3.1.17). Catalysed by L-serine dehydratase: AI20_07720, AI20_07725.
L-Serine <=> 5,10-Methylenetetrahydromethanopterin. L-Serine + 5,6,7,8-Tetrahydromethanopterin <=> 5,10-Methylenetetrahydromethanopterin + Glycine + H2O (R09099, EC 2.1.2.1). Catalysed by glycine hydroxymethyltransferase: glyA.
Chitin <=> N-Acetyl-D-glucosamine. Chitin + H2O <=> N-Acetyl-D-glucosamine + Chitin (R01206, EC 3.2.1.14). Catalysed by chitinase: AI20_14375.
N-Acetyl-D-glucosamine <=> N-Acetyl-alpha-D-glucosamine 1-phosphate. N-Acetyl-D-glucosamine + ATP <=> N-Acetyl-alpha-D-glucosamine 1-phosphate + ADP (R08968, EC 2.7.1.162, 2.7.1.-). Catalysed by N-acetylmuramate 1-kinase: AI20_14515.
Chitin <=> Chitobiose. Chitin + H2O <=> Chitobiose + Chitin (R02334, EC 3.2.1.14). Catalysed by chitinase: AI20_14375.
Chitobiose <=> N-Acetyl-D-glucosamine. Chitobiose + H2O <=> 2 N-Acetyl-D-glucosamine (R00022, EC 3.2.1.52). Catalysed by hexosaminidase: AI20_03875, AI20_11530.
Uroporphyrinogen I <=> Coproporphyrinogen I. Uroporphyrinogen I <=> Coproporphyrinogen I + 4 CO2 (R04972, EC 4.1.1.37). Catalysed by uroporphyrinogen decarboxylase: hemE.
Heme <=> Heme O. Heme + H2O + trans,trans-Farnesyl diphosphate <=> Heme O + Diphosphate (R07411, EC 2.5.1.141). Catalysed by heme o synthase: AI20_04715.
Hydroxyproline <=> L-1-Pyrroline-3-hydroxy-5-carboxylate. Hydroxyproline + NAD+ <=> L-1-Pyrroline-3-hydroxy-5-carboxylate + NADH + H+ (R03291, EC 1.5.1.2). Catalysed by pyrroline-5-carboxylate reductase: AI20_01050.
Hydroxyproline <=> L-1-Pyrroline-3-hydroxy-5-carboxylate. Hydroxyproline + NADP+ <=> L-1-Pyrroline-3-hydroxy-5-carboxylate + NADPH + H+ (R03293, EC 1.5.1.2). Catalysed by pyrroline-5-carboxylate reductase: AI20_01050.
alpha-D-Ribose 1-phosphate <=> D-Ribose 5-phosphate (R01057, EC 5.4.2.2, 5.4.2.7). Catalysed by phosphoglucomutase: AI20_11485; phosphopentomutase: AI20_00925.
UMP <=> UTP. UTP + H2O <=> UMP + Diphosphate (R00662, EC 3.6.1.9, 3.6.1.-). Catalysed by nucleoside triphosphate diphosphatase: mazG; nucleoside triphosphate pyrophosphatase: AI20_17415; UTP pyrophosphatase: AI20_09605.
UMP <=> Uridine. UMP + H2O <=> Uridine + Orthophosphate (R00963, EC 3.1.3.5, 3.1.3.-). Catalysed by 5'-nucleotidase: AI20_03600, AI20_09595; 5'-nucleotidase: AI20_06180; 5'/3'-nucleotidase: AI20_15115; pyrimidine 5'-nucleotidase: AI20_08915; 5'-nucleotidase / UDP-sugar diphosphatase: AI20_14225.
UMP <=> Uracil. UMP + Diphosphate <=> Uracil + 5-Phospho-alpha-D-ribose 1-diphosphate (R00966, EC 2.4.2.9). Catalysed by uracil phosphoribosyltransferase: upp (AI20_05240).
UMP <=> Uridine. UTP + Uridine <=> UDP + UMP (R00967). Catalysed by uridine kinase: AI20_08205.
UMP <=> Uridine. GTP + Uridine <=> GDP + UMP (R00968, EC 2.7.1.48). Catalysed by uridine kinase: AI20_08205.
UMP <=> Uridine. ITP + Uridine <=> IDP + UMP (R00970). Catalysed by uridine kinase: AI20_08205.
UMP <=> Uridine. dGTP + Uridine <=> dGDP + UMP (R01880). Catalysed by uridine kinase: AI20_08205.
UMP <=> Uridine. dTTP + Uridine <=> dTDP + UMP (R02097). Catalysed by uridine kinase: AI20_08205.
UMP <=> Uridine. dCTP + Uridine <=> dCDP + UMP (R02327). Catalysed by uridine kinase: AI20_08205.
UMP <=> Uridine. dUTP + Uridine <=> dUDP + UMP (R02332). Catalysed by uridine kinase: AI20_08205.
UMP <=> Uracil. UMP + H2O <=> Uracil + D-Ribose 5-phosphate (R12955, EC 3.2.2.10). Catalysed by pyrimidine/purine-5'-nucleotide nucleosidase: AI20_13445.
Riboflavin <=> FMN. FMN + H2O <=> Riboflavin + Orthophosphate (R00548, EC 3.1.3.102, 3.1.3.2). Catalysed by acid phosphatase (class B): aphA (AI20_17325); FMN hydrolase / 5-amino-6-(5-phospho-D-ribitylamino)uracil phosphatase: AI20_17000.
Thiamin diphosphate <=> Thiamin monophosphate. Thiamin diphosphate + H2O <=> Thiamin monophosphate + Orthophosphate (R00615, EC 3.6.1.-). Catalysed by ribosome biogenesis GTPase / thiamine phosphate phosphatase: AI20_02065.
Thiamin diphosphate <=> Thiamin triphosphate. Thiamin diphosphate + ADP <=> Thiamin triphosphate + AMP (R11319, EC 2.7.4.3). Catalysed by adenylate kinase: AI20_06965.
Inositol 1-phosphate <=> myo-Inositol. Inositol 1-phosphate + H2O <=> myo-Inositol + Orthophosphate (R01185, EC 3.1.3.25). Catalysed by myo-inositol-1(or 4)-monophosphatase: AI20_10485.
2-Polyprenyl-6-methoxyphenol <=> 2-Polyprenyl-6-methoxy-1,4-benzoquinone. 2-Polyprenyl-6-methoxyphenol + Oxygen <=> 2-Polyprenyl-6-methoxy-1,4-benzoquinone + H2O (R08773, EC 1.14.13.-). Catalysed by 2-octaprenyl-6-methoxyphenol hydroxylase: AI20_10450.
2-Polyprenyl-6-methoxy-1,4-benzoquinone <=> 2-Polyprenyl-3-methyl-6-methoxy-1,4-benzoquinone. 2-Polyprenyl-6-methoxy-1,4-benzoquinone + S-Adenosyl-L-methionine <=> 2-Polyprenyl-3-methyl-6-methoxy-1,4-benzoquinone + S-Adenosyl-L-homocysteine (R08774). Catalysed by demethylmenaquinone methyltransferase / 2-methoxy-6-polyprenyl-1,4-benzoquinol methylase: ubiE.
2-Polyprenyl-3-methyl-6-methoxy-1,4-benzoquinone <=> 2-Polyprenyl-3-methyl-5-hydroxy-6-methoxy-1,4-benzoquinone. 2-Polyprenyl-3-methyl-6-methoxy-1,4-benzoquinone + Reduced acceptor + Oxygen <=> 2-Polyprenyl-3-methyl-5-hydroxy-6-methoxy-1,4-benzoquinone + Acceptor + H2O (R08775, EC 1.14.13.-). Catalysed by 3-demethoxyubiquinol 3-hydroxylase: ubiF.
Links Ubiquinol and Ubiquinone. 2 Ubiquinol + Oxygen + 4 H+ <=> 2 Ubiquinone + 2 H2O + 4 H+ (R11325, EC 7.1.1.7). Catalysed by cytochrome bd ubiquinol oxidase subunit I: AI20_01135, AI20_10940; cytochrome bd ubiquinol oxidase subunit II: AI20_01140, AI20_10935.
Links Ubiquinol and Ubiquinone. 2 Ubiquinol + Oxygen + 8 H+ <=> 2 Ubiquinone + 2 H2O + 8 H+ (R11335, EC 7.1.1.3). Catalysed by cytochrome o ubiquinol oxidase subunit II: AI20_04695; cytochrome o ubiquinol oxidase subunit I: AI20_04700.
meso-2,6-Diaminoheptanedioate <=> UDP-N-acetylmuramoyl-L-alanyl-gamma-D-glutamyl-meso-2,6-diaminopimelate. ATP + UDP-N-acetylmuramoyl-L-alanyl-D-glutamate + meso-2,6-Diaminoheptanedioate <=> ADP + Orthophosphate + UDP-N-acetylmuramoyl-L-alanyl-gamma-D-glutamyl-meso-2,6-diaminopimelate (R02788, EC 6.3.2.13). Catalysed by UDP-N-acetylmuramoyl-L-alanyl-D-glutamate--2,6-diaminopimelate ligase: murE (AI20_21645).
UDP-N-acetylmuramoyl-L-alanyl-gamma-D-glutamyl-meso-2,6-diaminopimelate <=> UDP-N-acetylmuramoyl-L-alanyl-D-glutamyl-6-carboxy-L-lysyl-D-alanyl-D-alanine. ATP + UDP-N-acetylmuramoyl-L-alanyl-gamma-D-glutamyl-meso-2,6-diaminopimelate + D-Alanyl-D-alanine <=> ADP + Orthophosphate + UDP-N-acetylmuramoyl-L-alanyl-D-glutamyl-6-carboxy-L-lysyl-D-alanyl-D-alanine (R04617, EC 6.3.2.10). Catalysed by UDP-N-acetylmuramoyl-tripeptide--D-alanyl-D-alanine ligase: murF (AI20_21650).
UDP-N-acetylmuramoyl-L-alanyl-D-glutamyl-6-carboxy-L-lysyl-D-alanyl-D-alanine <=> Undecaprenyl-diphospho-N-acetylmuramoyl-L-alanyl-D-glutamyl-meso-2,6-diaminopimeloyl-D-alanyl-D-alanine. UDP-N-acetylmuramoyl-L-alanyl-D-glutamyl-6-carboxy-L-lysyl-D-alanyl-D-alanine + di-trans,poly-cis-Undecaprenyl phosphate <=> UMP + Undecaprenyl-diphospho-N-acetylmuramoyl-L-alanyl-D-glutamyl-meso-2,6-diaminopimeloyl-D-alanyl-D-alanine (R05630, EC 2.7.8.13). Catalysed by phospho-N-acetylmuramoyl-pentapeptide-transferase: AI20_21655.
